Organism: Rattus norvegicus
Category: Metabolic

Summary
A triglyceride (TG, triacylglycerol, TAG, or triacylglyceride) is an ester derived from glycerol and three fatty acids. Triglycerides are the main constituents of body fat in humans and other animals, as well as vegetable fat. They are also present in the blood to enable the bidirectional transference of adipose fat and blood glucose from the liver, and are a major component of human skin oils (Wikipedia). De novo biosynthesis of triglycerides is also known as the phosphatidic acid pathway, and it is mainly associated with the liver and adipose tissue. All membrane-localized enzymes are coloured dark green in the image. First, dihydroxyacetone phosphate (or glycerone phosphate) from glycolysis is used by the cytosolic enzyme glycerol-3-phosphate dehydrogenase [NAD(+)] to synthesize sn-glycerol 3-phosphate. Second, the mitochondrial outer membrane enzyme glycerol-3-phosphate acyltransferase esterifies an acyl-group to the sn-1 position of sn-glycerol 3-phosphate to form 1-acyl-sn-glycerol 3-phosphate (lysophosphatidic acid or LPA). The next three steps are localized to the endoplasmic reticulum membrane. The enzyme 1-acyl-sn-glycerol-3-phosphate acyltransferase converts LPA into phosphatidic acid (1,2-diacyl-sn-glycerol 3-phosphate) by esterifying an acyl-group to the sn-2 position of the glycerol backbone. Next, magnesium-dependent phosphatidate phosphatase catalyzes the conversion of phosphatidic acid into diacylglycerol. Last, the enzyme diacylglycerol O-acyltransferase synthesizes triacylglycerol from diacylglycerol and a fatty acyl-CoA.

Reactions and transport
1. NADH + Dihydroxyacetone phosphate + Hydrogen Ion => NAD + Glycerol 3-phosphate; catalysed by Glycerol-3-phosphate dehydrogenase [NAD(+)], cytoplasmic (Gpd1l)
2. Isononadecanoyl-CoA + Glycerol 3-phosphate => Coenzyme A + LPA(i-19:0/0:0); catalysed by Glycerol-3-phosphate acyltransferase 2, mitochondrial (Gpat2)
3. Transport: LPA(i-19:0/0:0) [Mitochondrial Outer Membrane] => LPA(i-19:0/0:0) [Endoplasmic Reticulum Membrane]
4. Isotetracosanoyl-CoA + LPA(i-19:0/0:0) => Coenzyme A + PA(i-19:0/i-24:0); catalysed by 1-acylglycerol-3-phosphate O-acyltransferase 1
5. Water + PA(i-19:0/i-24:0) => DG(i-19:0/i-24:0/0:0) + Phosphate; catalysed by Lipin 2
6. DG(i-19:0/i-24:0/0:0) + Tetradecanoyl-CoA => Coenzyme A + TG(i-19:0/i-24:0/14:0); catalysed by Diacylglycerol O-acyltransferase (Dgat1)

Linked pathways
Glycolysis via Dihydroxyacetone phosphate

Proteins
Glycerol-3-phosphate dehydrogenase [NAD(+)] (Gpd1l, D3ZAP9); Glycerol-3-phosphate acyltransferase 2, mitochondrial (Gpat2, D3ZI76); 1-acylglycerol-3-phosphate O-acyltransferase 1; Lipin 2; Diacylglycerol O-acyltransferase 1 (Dgat1, Q9ERM3)

Metabolites
Coenzyme A; DG(i-19:0/i-24:0/0:0); Dihydroxyacetone phosphate; Glycerol 3-phosphate; Hydrogen Ion; Isononadecanoyl-CoA; Isotetracosanoyl-CoA; LPA(i-19:0/0:0); NAD; NADH; PA(i-19:0/i-24:0); Phosphate; TG(i-19:0/i-24:0/14:0); Tetradecanoyl-CoA; Water

Pathway: De Novo Triacylglycerol Biosynthesis TG(i-19:0/i-24:0/14:0) (SMP0107286, PW108327)